Tryptophan metabolism in Agathobaculum butyriciproducens
Subsystem of 1628085.168 (emmamglass/ProbioticsAndWomensHealth), a genome-scale metabolic model of Agathobaculum butyriciproducens. It holds 3 reactions and 9 genes.
The model file names no subsystems; reactions are grouped by the subsystem or pathway that their identifiers have in BiGG, VMH, KEGG or MetaCyc, so a group may be only a fragment of its pathway.
Gene identifiers with a prefix, such as vei:Veis_0353, appear to be sequence matches in KEGG and can belong to other species.

reaction | equation | compartment | EC | gene rule | PMID
rxn38702_c: Indole Acetamide Hydrolase | Indole-3-acetamide + H2O => Indoleacetate + NH3 | cytosol | 3.5.1.4 | vei:Veis_0353 or ruk:A4V00_09260 or cad:Curi_c17470 or pjd:Pjdr2_0528 or paee:R70331_07235 or lagg:B0E33_10030 | -
rxn02743_c: 2-Aminomuconate Aminohydrolase | o-Aminomuconate + H2O => 4-Oxalocrotonate + NH3 | cytosol | 3.5.99.5 | sufl:FIL70_14010 or wma:WM2015_1462 | -
rxn00473_c: L-Tryptophan Indole-Lyase (Deaminating; Pyruvate-Forming) | L-Tryptophan + H2O <=> indol + NH3 + Pyruvate | cytosol | 4.1.99.1 | clo:HMPREF0868_1596 | -

Genes: vei:Veis_0353, ruk:A4V00_09260, cad:Curi_c17470, pjd:Pjdr2_0528, paee:R70331_07235, lagg:B0E33_10030, sufl:FIL70_14010, wma:WM2015_1462, clo:HMPREF0868_1596